One subsystem of 411467.62 (emmamglass/ProbioticsAndWomensHealth), a genome-scale metabolic model of Pseudoflavonifractor capillosus ATCC 29799: 14 reactions and 20 genes.
The model file names no subsystems; reactions are grouped by the subsystem or pathway that their identifiers have in BiGG, VMH, KEGG or MetaCyc, so a group may be only a fragment of its pathway.
Identifiers like det:DET1173 are KEGG genes, often of other species, which seem to stand in for this genome's matching genes.

1. rxn07849, EC 1.2.99.5
   Formylmethanofuran + H2O <-> Methanofuran + Formate  (cytosol)
   Genes: det:DET1173 or afg:AFULGI_00004370

2. Formate dehydrogenase (NADP+), EC 1.17.1.10, 1.2.1.43
   NADP + Formate -> NADPH + CO2  (cytosol)
   Genes: sus:Acid_3510 or dsa:Desal_0925

3. Fructose-Bisphosphate Aldolase, Putative, EC 4.1.2.13
   Glycerone-phosphate + Glyceraldehyde3-phosphate <-> D-fructose-1,6-bisphosphate  (cytosol)
   Genes: obj:EIO64_00250

4. Fructose-1,6-Bisphosphatase, Putative / D-Fructose-1,6-Bisphosphate 1-Phosphohydrolase, Putative / Fbpase, Putative, EC 3.1.3.11
   D-fructose-1,6-bisphosphate + H2O <-> D-fructose-6-phosphate + Phosphate  (cytosol)
   Genes: ibu:IB211_01362c

5. Phosphofructokinase, EC 2.7.1.11
   ATP + D-fructose-6-phosphate <-> ADP + H+ + D-fructose-1,6-bisphosphate  (cytosol)
   Genes: ibu:IB211_01812 or ibu:IB211_01813c

6. GTP:2-phospho-L-lactate guanylyltransferase, EC 2.7.7.68
   (2S)-2-(phosphonatooxy)propanoate + GTP <-> lactyl-(2)-diphospho-(5')-guanosine + PPi  (cytosol)
   Genes: sti:Sthe_2612

7. (2S)-Lactyl-2-Diphospho-5'-Guanosine:7,8-Didemethyl-8-Hydroxy-5-Deazariboflavin Lactylphosphotransferase, EC 2.7.8.28
   7,8-didemethyl-8-hydroxy-5-deazariboflavin + lactyl-(2)-diphospho-(5')-guanosine -> 10-[(2S,3S,4R)-5-{[(1S)-1-carboxylatoethyl phosphonato]oxy}-2,3,4-trihydroxypentyl]-8-hydroxy- 2,4-dioxo-2H,3H,4H,10H-pyrimido[4,5-b]quinolin-3-ide + H+ + GMP  (cytosol)
   Genes: metc:MTCT_0926 or tbh:Tbon_06685

8. L-glutamate:coenzyme F420-0 ligase (GDP-forming), EC 6.3.2.31
   10-[(2S,3S,4R)-5-{[(1S)-1-carboxylatoethyl phosphonato]oxy}-2,3,4-trihydroxypentyl]-8-hydroxy- 2,4-dioxo-2H,3H,4H,10H-pyrimido[4,5-b]quinolin-3-ide + L-Glutamate + GTP -> Coenzyme F420-1 + Phosphate + GDP + H+  (cytosol)
   Genes: rrd:RradSPS_0871 or rxy:Rxyl_0973 or nvn:NVIE_008200

9. L-glutamate:coenzyme F420-1 ligase (GDP-forming), EC 6.3.2.34
   Coenzyme F420-1 + L-Glutamate + GTP -> Phosphate + GDP + H+ + Coenzyme F420  (cytosol)
   Genes: rrd:RradSPS_0871 or rxy:Rxyl_0973 or nvn:NVIE_008200

10. 5,10-Methylenetetrahydromethanopterin:coenzyme-F420 oxidoreductase, EC 1.5.98.2, 1.5.99.11
   Reduced coenzyme F420 + 5,10-Methylenetetrahydromethanopterin <-> Coenzyme F420 + 5-Methyl-H4MPT + H+  (cytosol)
   Genes: bsol:FSW04_00070 or mfe:Mefer_1535

11. Carbon Monoxide Dehydrogenase/Acetyl-Coa Synthase (Codh/Acs), EC 1.2.7.4, 1.2.99.2, 2.1.1.-
   CO + CoA + 5-Methyl-H4MPT -> Acetyl-CoA + H+ + H4MPT  (cytosol)
   Genes: rgn:RGna_10965

12. 5,10-methylenetetrahydromethanopterin:glycine hydroxymethyltransferase, EC 2.1.2.-, 2.1.2.1
   H4MPT + L-Serine <-> 5,10-Methylenetetrahydromethanopterin + H2O + Glycine  (cytosol)
   Genes: fpla:A4U99_10235

13. R09124, EC 2.1.1.-
   (CH3)3N + CoM <-> (CH3)2NH + Methyl CoM  (cytosol)
   Genes: sted:SPTER_39430

14. Methanol:Coenzyme M Methyltransferase, EC 2.1.1.-, 2.1.1.90
   Methanol + CoM -> H2O + Methyl CoM  (cytosol)
   Genes: mpy:Mpsy_0341

Genes: ibu:IB211_01362c, det:DET1173, afg:AFULGI_00004370, fpla:A4U99_10235, bsol:FSW04_00070, mfe:Mefer_1535, rrd:RradSPS_0871, rxy:Rxyl_0973, nvn:NVIE_008200, obj:EIO64_00250, sti:Sthe_2612, sted:SPTER_39430, mpy:Mpsy_0341, rgn:RGna_10965, metc:MTCT_0926, tbh:Tbon_06685, sus:Acid_3510, dsa:Desal_0925, ibu:IB211_01812, ibu:IB211_01813c

Subsystem: Methane metabolism